PWY-8184 in an organism or community that the file does not name
Subsystem of LPlantarum (Anna-cell/mimeco), a genome-scale metabolic model of an organism or community that the file does not name. It holds 3 reactions and 1 gene.

1. L-Leucine:2-oxoglutarate aminotransferase (rxn00806_c0), EC 2.6.1.42
   2-Oxoglutarate + L-Leucine <=> L-Glutamate + 4MOP  (cytosol)
   Genes: WP_003641425.1

2. L-Valine:2-oxoglutarate aminotransferase (rxn00903_c0), EC 2.6.1.42
   2-Oxoglutarate + L-Valine <=> L-Glutamate + 3-Methyl-2-oxobutanoate  (cytosol)
   Genes: WP_003641425.1

3. L-Isoleucine:2-oxoglutarate aminotransferase (rxn01575_c0), EC 2.6.1.42
   2-Oxoglutarate + L-Isoleucine <=> L-Glutamate + 3MOP  (cytosol)
   Genes: WP_003641425.1